EC_iCH360_unadjusted_kcats (klamt-lab/COBRA-k): Threonine and Lysine Metabolism
Organism: Escherichia coli str. K-12 substr. MG1655
16 reactions and 11 genes.
The model file names no subsystems; reactions are grouped by the subsystem or pathway that their identifiers have in BiGG, VMH, KEGG or MetaCyc, so a group may be only a fragment of its pathway.

1. Succinyl-diaminopimelate desuccinylase, EC 3.5.1.18
   H2O + N-Succinyl-LL-2,6-diaminoheptanedioate -> LL-2,6-Diaminoheptanedioate + Succinate  (cytosol)
   Genes: CPLX0-3161

2. Diaminopimelate epimerase, EC 5.1.1.7
   LL-2,6-Diaminoheptanedioate -> Meso-2,6-Diaminoheptanedioate  (cytosol)
   Genes: CPLX0-7997

3. Diaminopimelate decarboxylase, EC 4.1.1.20
   Meso-2,6-Diaminoheptanedioate + H+ -> CO2 + L-Lysine  (cytosol)
   Genes: DIAMINOPIMDECARB-CPLX

4. Diaminopimelate epimerase, EC 5.1.1.7
   Meso-2,6-Diaminoheptanedioate -> LL-2,6-Diaminoheptanedioate  (cytosol)
   Genes: CPLX0-7997

5. Dihydrodipicolinate reductase (NADPH), EC 1.3.1.26
   2,3-Dihydrodipicolinate + H+ + NADPH -> NADP+ + 2,3,4,5-Tetrahydrodipicolinate  (cytosol)
   Genes: DIHYDROPICRED-CPLX

6. Tetrahydrodipicolinate succinylase, EC 2.3.1.117
   H2O + Succinyl-CoA + 2,3,4,5-Tetrahydrodipicolinate -> CoA + N-Succinyl-2-L-amino-6-oxoheptanedioate  (cytosol)
   Genes: CPLX0-3181

7. Succinyldiaminopimelate transaminase, EC 2.6.1.17
   L-Glutamate + N-Succinyl-2-L-amino-6-oxoheptanedioate -> 2-Oxoglutarate + N-Succinyl-LL-2,6-diaminoheptanedioate  (cytosol)
   Genes: PSERTRANSAM-CPLX

8. Succinyldiaminopimelate transaminase, EC 2.6.1.17
   2-Oxoglutarate + N-Succinyl-LL-2,6-diaminoheptanedioate -> L-Glutamate + N-Succinyl-2-L-amino-6-oxoheptanedioate  (cytosol)
   Genes: PSERTRANSAM-CPLX

9. Homoserine kinase, EC 2.7.1.39
   ATP + L-Homoserine -> ADP + H+ + O-Phospho-L-homoserine  (cytosol)
   Genes: HOMOSERKIN-CPLX

10. Threonine synthase, EC 4.2.3.1
   H2O + O-Phospho-L-homoserine -> Phosphate + L-Threonine  (cytosol)
   Genes: THRESYN-MONOMER

11. Dihydrodipicolinate synthase
   L-Aspartate 4-semialdehyde + Pyruvate -> 2,3-Dihydrodipicolinate + 2 H2O + H+  (cytosol)
   Genes: DIHYDRODIPICSYN-CPLX

12. Aspartate kinase, EC 2.7.2.4
   L-Aspartate + ATP -> 4-Phospho-L-aspartate + ADP  (cytosol)
   Genes: ASPKINIHOMOSERDEHYDROGI-CPLX

13. Aspartate kinase, EC 2.7.2.4
   4-Phospho-L-aspartate + ADP -> L-Aspartate + ATP  (cytosol)
   Genes: ASPKINIHOMOSERDEHYDROGI-CPLX

14. Aspartate-semialdehyde dehydrogenase, EC 1.2.1.11
   4-Phospho-L-aspartate + H+ + NADPH -> L-Aspartate 4-semialdehyde + NADP+ + Phosphate  (cytosol)
   Genes: ASP-SEMIALDEHYDE-DEHYDROGENASE-CPLX

15. Aspartate-semialdehyde dehydrogenase, EC 1.2.1.11
   L-Aspartate 4-semialdehyde + NADP+ + Phosphate -> 4-Phospho-L-aspartate + H+ + NADPH  (cytosol)
   Genes: ASP-SEMIALDEHYDE-DEHYDROGENASE-CPLX

16. Homoserine dehydrogenase (NADPH), EC 1.1.1.3
   L-Aspartate 4-semialdehyde + H+ + NADPH -> L-Homoserine + NADP+  (cytosol)
   Genes: ASPKINIHOMOSERDEHYDROGI-CPLX

Genes: CPLX0-3161, CPLX0-7997, DIHYDROPICRED-CPLX, HOMOSERKIN-CPLX, PSERTRANSAM-CPLX, THRESYN-MONOMER, DIHYDRODIPICSYN-CPLX, ASPKINIHOMOSERDEHYDROGI-CPLX, ASP-SEMIALDEHYDE-DEHYDROGENASE-CPLX, DIAMINOPIMDECARB-CPLX, CPLX0-3181